# Cardiolipin Biosynthesis CL(18:1(9Z)/16:0/14:0/18:2(9Z,12Z)) (SMP0214044)

Organism: Homo sapiens
Category: Metabolite Pathway / Metabolic

## Reactions among these elements
1. Cytidine triphosphate + PA(18:1(9Z)/16:0) => Pyrophosphate + CDP-DG(18:1(9Z)/16:0); catalysed by Phosphatidate cytidylyltransferase 2 (CDS2)
2. Dihydroxyacetone phosphate + NADH => Glycerol 3-phosphate + NAD; catalysed by Glycerol-3-phosphate dehydrogenase [NAD(+)], cytoplasmic (GPD1)
3. CDP-DG(18:1(9Z)/16:0) + Glycerol 3-phosphate => PGP(18:1(9Z)/16:0) + Cytidine monophosphate; catalysed by CDP-diacylglycerol--glycerol-3-phosphate 3-phosphatidyltransferase, mitochondrial (PGS1)
4. Oleoyl-CoA + Glycerol 3-phosphate => Coenzyme A + LysoPA(18:1(9Z)/0:0); catalysed by Glycerol-3-phosphate acyltransferase (GPAM), glycerol-3-phosphate acyltransferase

## Proteins
Glycerol-3-phosphate dehydrogenase [NAD(+)], cytoplasmic (GPD1, P21695); 1-Acyl-sn-glycerol-3-phosphate acyltransferase epsilon (AGPAT5, Q9NUQ2); Phosphatidate cytidylyltransferase 2 (CDS2, O95674); CDP-diacylglycerol--glycerol-3-phosphate 3-phosphatidyltransferase, mitochondrial (PGS1, Q32NB8); Phosphatidylglycerophosphatase and protein-tyrosine phosphatase 1 (PTPMT1, Q8WUK0); Cardiolipin synthase (CRLS1, Q9UJA2); Glycerol-3-phosphate acyltransferase

## Genes in the diagram
GPAM

## Metabolites
CDP-DG(14:0/18:2(9Z,12Z)); CDP-DG(18:1(9Z)/16:0); Coenzyme A; Cytidine monophosphate; Cytidine triphosphate; Dihydroxyacetone phosphate; Glycerol 3-phosphate; Hydrogen Ion; LysoPA(18:1(9Z)/0:0); NAD; NADH; Oleoyl-CoA; PA(18:1(9Z)/16:0); PG(16:0/16:0); PGP(18:1(9Z)/16:0); Phosphate; Pyrophosphate; Water

## Summary
Cardiolipin (CL) is an important component of the inner mitochondrial membrane where it constitutes about 20% of the total lipid composition. It is essential for the optimal function of numerous enzymes that are involved in mitochondrial energy metabolism (Wikipedia). Cardiolipin biosynthesis occurs mainly in the mitochondria, but there also exists an alternative synthesis route for CDP-diacylglycerol that takes place in the endoplasmic reticulum. This second route may supplement this pathway. All membrane-localized enzymes are coloured dark green in the image. First, dihydroxyacetone phosphate (or glycerone phosphate) from glycolysis is used by the cytosolic enzyme glycerol-3-phosphate dehydrogenase [NAD(+)] to synthesize sn-glycerol 3-phosphate. Second, the mitochondrial outer membrane enzyme glycerol-3-phosphate acyltransferase esterifies an acyl-group to the sn-1 position of sn-glycerol 3-phosphate to form 1-acyl-sn-glycerol 3-phosphate (lysophosphatidic acid or LPA). Third, the enzyme 1-acyl-sn-glycerol-3-phosphate acyltransferase converts LPA into phosphatidic acid (PA or 1,2-diacyl-sn-glycerol 3-phosphate) by esterifying an acyl-group to the sn-2 position of the glycerol backbone. PA is then transferred to the inner mitochondrial membrane to continue cardiolipin synthesis. Fourth, magnesium-dependent phosphatidate cytidylyltransferase catalyzes the conversion of PA into CDP-diacylglycerol. Fifth, CDP-diacylglycerol--glycerol-3-phosphate 3-phosphatidyltransferase synthesizes phosphatidylglycerophosphate (PGP). Sixth, phosphatidylglycerophosphatase and protein-tyrosine phosphatase dephosphorylates PGP to form phosphatidylglycerol (PG). Last, cardiolipin synthase catalyzes the synthesis of cardiolipin by transferring a phosphatidyl group from a second CDP-diacylglycerol to PG. It requires a divalent metal cation cofactor.

## References
PMID 16678169, PMID 21173190, PMID 22409430, PMID 18238778, PMID 24549054, PMID 7772607, PMID 14702039, PMID 17974005